AGORA2 Bifidobacterium bifidum BGN4: Propanoate metabolism
Organism: Bifidobacterium bifidum BGN4
4 reactions and 8 genes.

- Acetoacetate + ATP + Coenzyme A => Acetoacetyl-CoA + AMP + Diphosphate in the cytosol. Acetoacetyl Coenzyme A:Acetate Coa-Transferase (EC 6.2.1.16), encoded by 484020.6.peg.288 or 484020.6.peg.842 or 484020.6.peg.1015 or 484020.6.peg.1020 or 484020.6.peg.359.
- 2-Oxobutanoate + Coenzyme A => Formate + Propanoyl-CoA in the cytosol. 2-Oxobutanoate formate lyase (EC 2.3.1.54), encoded by 484020.6.peg.1187.
- hydrogenphosphate + Propanoyl-CoA => Coenzyme A + Propanoyl phosphate in the cytosol. Phosphate acetyltransferase (EC 2.3.1.8), encoded by 484020.6.peg.767.
- ADP + Propanoyl phosphate <=> ATP + Propionate in the cytosol. Propionate kinase (EC 2.7.2.1), encoded by 484020.6.peg.766.

Genes: 484020.6.peg.288, 484020.6.peg.842, 484020.6.peg.1015, 484020.6.peg.1020, 484020.6.peg.359, 484020.6.peg.1187, 484020.6.peg.766, 484020.6.peg.767